Path2Models BMID000000142470: Glycerolipid metabolism
Organism: Oscillatoria nigro-viridis PCC 7112
11 reactions and 9 genes.
The model assigns no subsystems; reactions are grouped by the KEGG pathway of their KEGG reaction, so a group may be only a fragment of its pathway. Arrows are two-way because the pipeline did not curate directions.

- H(+) + 3-phospho-D-glycerate + ADP <-> D-glycerate + ATP in the intracellular. ATP:(R)-glycerate 3-phosphotransferase (EC 2.7.1.31), encoded by Osc7112_1510. KEGG R01514.
- H2O + UDP-alpha-D-6-sulfoquinovose <-> UDP-D-glucose(2-) + HSO(3)(-) in the intracellular. UDP-6-sulfo-6-deoxyglucose sulfohydrolase (EC 3.13.1.1), encoded by Osc7112_1340. KEGG R05775.
- H(+) + UDP + 3-D-Glucosyl-1,2-diacylglycerol <-> UDP-D-glucose(2-) + 1,2-diacyl-sn-glycerol in the intracellular. UDPglucose:1,2-diacylglycerol 3-D-glucosyltransferase (EC 2.4.1.157), encoded by Osc7112_3678. KEGG R02689.
- H(+) + a 1,2-diacylglycerol-3-phosphate + ADP <-> ATP + 1,2-diacyl-sn-glycerol in the intracellular. ATP:1,2-diacylglycerol 3-phosphotransferase (EC 2.7.1.107), encoded by Osc7112_5832. KEGG R02240.
- 1,2-diacyl-sn-glycerol + phosphate <-> a 1,2-diacylglycerol-3-phosphate + H2O in the intracellular. 1,2-diacyl-sn-glycerol 3-phosphate phosphohydrolase (EC 3.1.3.4, 3.1.3.81), encoded by Osc7112_5832. KEGG R02239.
- a 1,2-diacylglycerol-3-phosphate + CoA <-> 1-acyl-sn-glycerol 3-phosphate + acyl-CoA in the intracellular. acyl-CoA:1-acyl-sn-glycerol-3-phosphate 2-O-acyltransferase (EC 2.3.1.51), encoded by Osc7112_1348. KEGG R02241.
- CoA + 1-acyl-sn-glycerol 3-phosphate <-> acyl-CoA + sn-glycerol 3-phosphate(2-) in the intracellular. acyl-CoA:sn-glycerol-3-phosphate 1-O-acyltransferase (EC 2.3.1.15), encoded by Osc7112_1352 or Osc7112_4969. KEGG R00851.
- H(+) + sn-glycerol 3-phosphate(2-) + ADP <-> ATP + alditol in the intracellular. ATP:glycerol 3-phosphotransferase (EC 2.7.1.30), encoded by Osc7112_3244. KEGG R00847.
- H(+) + NADH(2-) + glycerone <-> NAD(+) + alditol in the intracellular. glycerol:NAD+ 2-oxidoreductase (EC 1.1.1.1, 1.1.1.14, 1.1.1.287, 1.1.1.6, 1.1.99.22), encoded by Osc7112_2189. KEGG R01034.
- H(+) + glycerone + NADPH <-> NADP(+) + alditol in the intracellular. glycerol:NADP+ 2-oxidoreductase (glycerone-forming) (EC 1.1.1.-, 1.1.1.156), encoded by Osc7112_2189. KEGG R01039.
- H2O + sn-glycerol 3-phosphate(2-) <-> alditol + phosphate in the intracellular. sn-glycerol-3-phosphate phosphohydrolase (EC 3.1.3.21), encoded by Osc7112_3244. KEGG R00841.